One subsystem of Lactobacillus paracasei strain DPC2071 (Tjmoutinho/Lactobacillus), a genome-scale metabolic model of Lacticaseibacillus paracasei: 4 reactions and 3 genes.
The model file names no subsystems; reactions are grouped by the subsystem or pathway that their identifiers have in BiGG, VMH, KEGG or MetaCyc, so a group may be only a fragment of its pathway.

1. beta-D-Galactosyl-1,4-beta-D-glucosylceramide galactohydrolase, EC 3.2.1.23
   H2O + LacCer <=> Galactose + Glucocerebroside  (cytosol)
   Genes: 1597__SBML_DOTrSBML_DOT__peg_._210

2. beta-D-Galactosyl-1,4-beta-D-glucosylceramide galactohydrolase, EC 3.2.1.23
   H2O + LacCer <=> beta D-Galactose + Glucocerebroside  (cytosol)
   Genes: 1597__SBML_DOTrSBML_DOT__peg_._210

3. Sphingomyelin cholinephosphohydrolase, EC 3.1.4.12
   H2O + Sphingomyelin <=> H+ + Ceramide + Phosphocholine  (cytosol)
   Genes: 1597__SBML_DOTrSBML_DOT__peg_._1411

4. Acylneuraminyl hydrolase, EC 3.2.1.18
   Neu5Ac + Cerebroside <=> H2O + GM4  (cytosol)
   Genes: 1597__SBML_DOTrSBML_DOT__peg_._1000

Genes: 1597__SBML_DOTrSBML_DOT__peg_._210, 1597__SBML_DOTrSBML_DOT__peg_._1411, 1597__SBML_DOTrSBML_DOT__peg_._1000

Subsystem: Sphingolipid metabolism